A KEGG organism pathway
Organism: Rickettsia rickettsii Sheila Smith (Prokaryotes > Bacteria > Alphaproteobacteria > Rickettsia)
Projected from a reference pathway through KEGG orthologs, so not all of it need apply to this organism.

## Reactions
* L-Alanine <=> D-Alanine (R00401, EC 5.1.1.1). Catalysed by alanine racemase: alr (A1G_00750).
* D-Alanine => D-Alanyl-D-alanine. ATP + 2 D-Alanine <=> ADP + Orthophosphate + D-Alanyl-D-alanine (R01150, EC 6.3.2.4). Catalysed by D-alanine-D-alanine ligase: ddl (A1G_01910).
* D-Glutamate => UDP-N-acetylmuramoyl-L-alanyl-D-glutamate. ATP + UDP-N-acetylmuramoyl-L-alanine + D-Glutamate <=> ADP + Orthophosphate + UDP-N-acetylmuramoyl-L-alanyl-D-glutamate (R02783, EC 6.3.2.9). Catalysed by UDP-N-acetylmuramoylalanine--D-glutamate ligase: murD (A1G_03160).
* LL-2,6-Diaminoheptanedioate <=> meso-2,6-Diaminoheptanedioate (R02735, EC 5.1.1.7). Catalysed by diaminopimelate epimerase: dapF (A1G_03270).

The pathway described above: D-Amino acid metabolism - Rickettsia rickettsii Sheila Smith
KEGG pathway rri00470
Class: Metabolism > Metabolism of other amino acids
